Starch and sucrose metabolism in Bacteroides xylanisolvens
Subsystem of 371601.815 (emmamglass/ProbioticsAndWomensHealth), a genome-scale metabolic model of Bacteroides xylanisolvens. It holds 13 reactions and 52 genes.
The model file names no subsystems; reactions are grouped by the subsystem or pathway that their identifiers have in BiGG, VMH, KEGG or MetaCyc, so a group may be only a fragment of its pathway.
Identifiers like deo:CAY53_10930 are KEGG genes, often of other species, which seem to stand in for this genome's matching genes.

- UDPglucuronate ⇌ UDPgalacturonate in the cytosol. UDP glucuronic epimerase (EC 5.1.3.6), encoded by deo:CAY53_10930 or bzg:C4H11_04410 or bxy:BXY_03140.
- Glucose-1-phosphate + Amylose ⇌ Phosphate + Starch in the cytosol. 1,4-alpha-D-Glucan:orthophosphate alpha-D-glucosyltransferase (EC 2.4.1.1), encoded by ttz:FHG85_03040 or bxy:BXY_11370 or let:O77CONTIG1_04657 or bxy:BXY_46630 or parc:CI960_00595 or bxy:BXY_00190.
- D-Glucoside + H2O ⇌ ROH + D-Glucose in the cytosol. D-Glucoside glucohydrolase (EC 3.2.1.21), encoded by bvs:BARVI_10635 or pary:A4V02_09075 or bis:DXK01_002960 or boa:Bovatus_03683 or lpk:LACPI_0678 or boa:Bovatus_02460 or bxy:BXY_19000 or bxy:BXY_21760 or bfs:BF9343_2818 or bxy:BXY_19720 or bxy:BXY_25670 or boa:Bovatus_02942 or bxy:BXY_21750 or boa:Bovatus_03153 or bxy:BXY_29180 or btho:Btheta7330_01140 or bxy:BXY_29000 or bxy:BXY_20070 or bxy:BXY_44690.
- CELB + H2O ⇌ 2 beta-D-Glucose in the cytosol. Cellobiose Glucohydrolase (EC 3.2.1.21), encoded by bvs:BARVI_10635 or pary:A4V02_09075 or bis:DXK01_002960 or boa:Bovatus_03683 or lpk:LACPI_0678 or boa:Bovatus_02460 or bxy:BXY_19000 or bxy:BXY_21760 or bfs:BF9343_2818 or bxy:BXY_19720 or bxy:BXY_25670 or boa:Bovatus_02942 or bxy:BXY_21750 or boa:Bovatus_03153 or bxy:BXY_29180 or btho:Btheta7330_01140 or bxy:BXY_29000 or bxy:BXY_20070 or bxy:BXY_44690.
- beta-D-Glucose 1-phosphate ⇌ beta-D-Glucose 6-phosphate in the cytosol. beta-D-Glucose 1-phosphate 1,6-phosphomutase (EC 5.4.2.6), encoded by bxy:BXY_02520 or dys:G7050_16085 or bxy:BXY_37840.
- Maltose + H2O ⇌ 2 ALPHA-D-GLUCOSE in the cytosol. maltose glucohydrolase (EC 3.2.1.20), encoded by ruf:TH63_00410 or hyj:FHG12_11455 or mbas:ALGA_4111 or bxy:BXY_19700 or boa:Bovatus_00009 or boa:Bovatus_04111 or gsr:GS3922_12440 or bxy:BXY_18030 or bcae:A4V03_17945 or hor:Hore_19090.
- H2O + Sucrose ⇌ ALPHA-D-GLUCOSE + FRUCTOSE in the cytosol. R06088 (EC 3.2.1.20, 3.2.1.26, 3.2.1.48), encoded by ruf:TH63_00410 or ppm:PPSC2_12425 or hyj:FHG12_11455 or mbas:ALGA_4111 or bxy:BXY_19700 or ppq:PPSQR21_024840 or boa:Bovatus_00009 or kpj:N559_3834 or boa:Bovatus_04111 or gsr:GS3922_12440 or bxy:BXY_18030 or bcae:A4V03_17945 or hor:Hore_19090.
- FRUCTOSE + ATP ⇌ ADP + H+ + 6-O-phosphonato-beta-D-fructofuranose in the cytosol. Hexokinase (EC 2.7.1.1, 2.7.1.4), encoded by bxy:BXY_14300 or bxy:BXY_35600 or boa:Bovatus_02430 or bxy:BXY_25440 or bme:BMEI1779.
- 6-Phosphosucrose + H2O ⇌ D-glucose-6-phosphate + D-Fructose in the cytosol. Beta-Fructofuranosidase (EC 3.2.1.26), encoded by ppm:PPSC2_12425 or ppq:PPSQR21_024840 or kpj:N559_3834.
- H+ + UDPglucuronate → UDP-xylose + CO2 in the cytosol. Udp-Glucuronate Decarboxylase (EC 4.1.1.35), encoded by bxy:BXY_06780.
- TRHL + Protein N-pros-phosphohistidine ⇌ Trehalose 6-phosphate + Protein histidine in the cytosol. rxn11965 (EC 2.7.1.69), encoded by rpy:Y013_08670.
- Maltose + Protein N-pros-phosphohistidine ⇌ maltose-6-phosphate + Protein histidine in the cytosol. Protein-N(pai)-phosphohistidine:sugar N(pai)-phosphotransferase (EC 2.7.1.69), encoded by rpy:Y013_08670.
- ATP + Glucose-1-phosphate → ADPglucose + PPi in the cytosol. Adenosine Diphosphate Glucose Pyrophosphorylase (EC 2.7.7.27), encoded by psez:HME7025_01977.